Aminobenzoate degradation - Bacillus subtilis subsp. subtilis BAB-1
KEGG pathway bsy00627
Organism: Bacillus subtilis subsp. subtilis BAB-1 (Prokaryotes > Bacteria > Bacilli > Bacillus)
Projected from a reference pathway through KEGG orthologs, so not all of it need apply to this organism.
Class: Metabolism > Xenobiotics biodegradation and metabolism

[Reactions]
Benzoyl phosphate => Benzoate. Benzoyl phosphate + H2O <=> Benzoate + Orthophosphate (R01421, EC 3.6.1.7). Catalysed by acylphosphatase: I653_03835.
4-Hydroxy-3-methoxy-benzaldehyde => Vanillate. 4-Hydroxy-3-methoxy-benzaldehyde + NAD+ + H2O <=> Vanillate + NADH + H+ (R05699, EC 1.2.1.67). Catalysed by vanillin dehydrogenase: I653_03700.
Parathion => Paraoxon. Parathion + [Reduced NADPH---hemoprotein reductase] + Oxygen <=> Paraoxon + [Oxidized NADPH---hemoprotein reductase] + Sulfur + H2O (R05259, EC 1.14.14.1). Catalysed by cytochrome P450 / NADPH-cytochrome P450 reductase: I653_03650, I653_12890.
Phenol => 4-Hydroxybenzoate. 4-Hydroxybenzoate <=> Phenol + CO2 (R01238, EC 4.1.1.61). Catalysed by vanillate/4-hydroxybenzoate decarboxylase subunit C: I653_01835; flavin prenyltransferase: I653_01830; vanillate/4-hydroxybenzoate decarboxylase subunit D: I653_01840.
3-Hydroxy-5-oxohexanoate => 3-Hydroxy-5-oxohexanoyl-CoA. 3-Hydroxy-5-oxohexanoate + Acetyl-CoA <=> 3-Hydroxy-5-oxohexanoyl-CoA + Acetate (R07832, EC 2.8.3.8). Catalysed by acetate CoA/acetoacetate CoA-transferase alpha subunit: I653_10235; acetate CoA/acetoacetate CoA-transferase beta subunit: I653_10230.

[Compounds on the reference map, across all species]
Catechol; Anthranilate; Phenol; 4-Hydroxybenzoate; Benzoate; 2,3-Dihydroxybenzoate; 3,4-Dihydroxybenzoate; Benzaldehyde; Aniline; p-Benzoquinone; Benzoyl-CoA; Hydroquinone; 4-Aminobenzoate; 3-Hydroxyanthranilate; 4-Hydroxybenzaldehyde; 4-Hydroxy-3-methoxy-benzaldehyde; 4-Nitrophenol; Crotonoyl-CoA; 1,2,3-Trihydroxybenzene; (S)-3-Hydroxybutanoyl-CoA; Gallate; o-Methoxyphenol; (R)-Mandelate; (S)-Mandelate; 2-Aminophenol; alpha-Oxo-benzeneacetic acid; Phloroglucinol; 2-Maleylacetate; 4-Nitrocatechol; Anthraniloyl-CoA; 4-Hydroxyaniline; Hydroxylaminobenzene; Phenolic phosphate; Benzene-1,2,4-triol; 4-Hydroxybenzoyl-CoA; (S)-4-Hydroxymandelate; 4-Nitrophenyl phosphate; 4-Hydroxyphenylglyoxylate; 2-Pyrone-4,6-dicarboxylate; 2-Aminomuconate semialdehyde; (1E)-4-Oxobut-1-ene-1,2,4-tricarboxylate; 4-Carboxy-2-hydroxymuconate semialdehyde; 2-Amino-5-oxocyclohex-1-enecarbonyl-CoA; 3-O-Methylgallate; Benzoyl phosphate; Vanillyl alcohol; 4-Aminobenzenesulfonate; Terephthalate; Parathion; Aminoparathion; Paraoxon; Diethylthiophosphoric acid; Diethylphosphoric acid; Vanillate; 4-Carboxy-4'-sulfoazobenzene; 4-Sulfocatechol; 3-Sulfomuconate; 4-Sulfolactone; Dihydrophloroglucinol; Nitrobenzene; Nitrosobenzene; 2-Hydroxy-1,4-benzoquinone; (R)-Mandelamide; 1,4-Cyclohexanedione; Benzonitrile; Benzamide; Syringic acid; 3-Nitrophenol; 3-Hydroxyaminophenol; Aminohydroquinone; Phenylboronic acid; o-Nitrobenzoate; o-Hydroxylaminobenzoate; Cyclopropanecarboxylate; Cyclopropanecarboxyl-CoA; 3-Hydroxy-5-oxohexanoate; 3-Hydroxy-5-oxohexanoyl-CoA; Thiobenzamide; Thiobenzamide S-oxide; Thiobenzamide S,S-dioxide; 5-Carboxyvanillic acid; 4-Carboxy-2-hydroxy-6-methoxy-6-oxohexa-2,4-dienoate; 5,5'-Dehydrodivanillate; 2,2',3-Trihydroxy-3'-methoxy-5,5'-dicarboxybiphenyl; 4-[2-(5-Carboxy-2-hydroxy-3-methoxyphenyl)-2-oxoethylidene]-2-hydroxy-2-pentenedioate; 4-Aminocatechol

[Related pathways]
Chlorocyclohexane and chlorobenzene degradation; Benzoate degradation; Tryptophan metabolism
